Gut microbiome atlas model msp_0651: Pyrimidine metabolism
Organism: Prevotella sp. Marseille-P4119 (metagenomic species pangenome msp_0651)
49 reactions.
The model file names no subsystems; reactions are grouped by the subsystem or pathway that their identifiers have in BiGG, VMH, KEGG or MetaCyc, so a group may be only a fragment of its pathway.

reaction | equation | compartment | EC | gene rule | PMID
rxn00107 | ATP + 2'-Deoxy-5-hydroxymethylcytidine-5'-diphosphate <-> ADP + 2'-Deoxy-5-hydroxymethylcytidine-5'-triphosphate | cytosol | 2.7.4.6 | - | -
ATP:nucleoside-diphosphate phosphatransferase | ATP + UDP <-> ADP + UTP | cytosol | 2.7.4.6 | - | -
UTP:cytidine 5'-phosphotransferase | UTP + Cytidine -> UDP + CMP | cytosol | 2.7.1.48 | - | -
UTP:ammonia ligase(ADP-forming) | ATP + NH3 + UTP <-> ADP + Phosphate + CTP + 2 H+ | cytosol | 6.3.4.2 | - | -
CTP pyrophosphohydrolase | H2O + CTP -> PPi + CMP | cytosol | 3.6.1.8 | - | -
ATP:nucleoside-diphosphate phosphatransferase | ATP + CDP <-> ADP + CTP | cytosol | 2.7.4.6 | - | -
UTP:ammonia ligase(ADP-forming) | H2O + ATP + L-Glutamine + UTP -> ADP + Phosphate + L-Glutamate + CTP + 2 H+ | cytosol | 6.3.4.2 | - | -
Uridine triphosphate pyrophosphohydrolase | H2O + UTP -> PPi + UMP | cytosol | 3.6.1.8, 3.6.1.19 | - | -
ATP:nucleoside-phosphate phosphotransferase | ATP + UMP <-> ADP + UDP | cytosol | 2.7.4.4, 2.7.4.14, 2.7.4.22, 2.7.4.- | - | -
Uridine 5'-monophosphate phosphohydrolase | H2O + UMP -> Phosphate + H+ + Uridine | cytosol | 3.1.3.5, 3.1.3.5 | - | -
ATP:uridine 5'-phosphotransferase | ATP + Uridine -> ADP + UMP | cytosol | 2.7.1.48 | - | -
Orotidine-5'-phosphate carboxy-lyase | H+ + Orotidylic acid <-> CO2 + UMP | cytosol | 4.1.1.23 | - | -
UTP:uridine 5'-phosphotransferase | UTP + Uridine -> UDP + UMP | cytosol | 2.7.1.48 | - | -
GTP:uridine 5'-phosphotransferase | GTP + Uridine -> GDP + UMP | cytosol | 2.7.1.48 | - | -
ITP:uridine 5'-phosphotransferase | ITP + Uridine -> IDP + UMP | cytosol | 2.7.1.48 | - | -
Uridine:orthophosphate ribosyltransferase | Phosphate + H+ + Uridine <-> Uracil + Ribose 1-phosphate | cytosol | 2.4.2.2, 2.4.2.3 | - | -
UMP:pyrophosphate phosphoribosyltransferase | Uracil + PRPP -> PPi + UMP | cytosol | 2.4.2.9 | - | -
deoxyuridine:orthophosphate 2-deoxy-D-ribosyltransferase | Phosphate + H+ + Deoxyuridine <-> Uracil + deoxyribose-1-phosphate | cytosol | 2.4.2.1, 2.4.2.4, 2.4.2.23, 2.4.2.2 | - | -
dGTP:uridine 5'-phosphotransferase | dGTP + Uridine -> UMP + dGDP | cytosol | 2.7.1.48 | - | -
dUTP:uridine 5'-phosphotransferase | Uridine + dUTP -> UMP + dUDP | cytosol | 2.7.1.48 | - | -
ATP:nucleoside-diphosphate phosphatransferase | ATP + dUDP <-> ADP + dUTP | cytosol | 2.7.4.6 | - | -
dUTP nucleotidohydrolase | H2O + dUTP -> PPi + dUMP | cytosol | 3.6.1.19, 3.6.1.23 | - | -
5'-nucleotidase (dUMP) | H2O + dUMP -> Phosphate + H+ + Deoxyuridine | cytosol | 3.1.3.5, 3.1.3.5 | - | -
ATP:deoxyuridine 5'-phosphotransferase | ATP + Deoxyuridine -> ADP + dUMP | cytosol | 2.7.1.21 | - | -
dUTP:cytidine 5'-phosphotransferase | dUTP + Cytidine -> CMP + dUDP | cytosol | 2.7.1.48 | - | -
Ribonucleotide reductase: UTP | UTP + trdrd -> H2O + dUTP + trdox | cytosol | 1.17.4.2 | - | -
UDPglucose pyrophosphohydrolase | H2O + UDP-glucose -> Glucose-1-phosphate + UMP | cytosol | 3.6.1.8, 3.6.1.9, 3.6.1.45 | - | -
Cytidine-5'-monophosphate phosphoribo(deoxyribo)hydrolase | H2O + CMP <-> ribose-5-phosphate + Cytosine | cytosol | 3.2.2.10 | - | -
Cytidine-5'-monophosphate phosphohydrolase | H2O + CMP -> Phosphate + H+ + Cytidine | cytosol | 3.1.3.5, 3.1.3.5 | - | -
ATP:cytidine 5'-phosphotransferase | ATP + Cytidine -> ADP + CMP | cytosol | 2.7.1.48 | - | -
GTP:cytidine 5'-phosphotransferase | GTP + Cytidine -> GDP + CMP | cytosol | 2.7.1.48 | - | -
ITP:cytidine 5'-phosphotransferase | ITP + Cytidine -> CMP + IDP | cytosol | 2.7.1.48 | - | -
Cytidine aminohydrolase | H2O + H+ + Cytidine -> NH3 + Uridine | cytosol | 3.5.4.5 | - | -
dGTP:cytidine 5'-phosphotransferase | dGTP + Cytidine -> CMP + dGDP | cytosol | 2.7.1.48 | - | -
ATP:CMP phosphotransferase | ATP + CMP <-> ADP + CDP | cytosol | 2.7.4.14 | - | -
Carbon-dioxide:L-glutamine amido-ligase (ADP-forming, | H2O + 2 ATP + L-Glutamine + H2CO3 -> 2 ADP + Phosphate + L-Glutamate + H+ + Carbamoylphosphate | cytosol | 6.3.5.5 | - | -
Carbamoyl-phosphate:L-aspartate carbamoyltransferase | L-Aspartate + Carbamoylphosphate -> Phosphate + 2 H+ + N-Carbamoyl-L-aspartate | cytosol | 2.1.3.2 | - | -
(S)-Dihydroorotate amidohydrolase | H2O + S-Dihydroorotate <-> H+ + N-Carbamoyl-L-aspartate | cytosol | 3.5.2.3 | - | -
(S)-Dihydroorotate:(acceptor) oxidoreductase | NADH + H+ + Orotate -> NAD + S-Dihydroorotate | cytosol | 1.3.1.14, 1.3.99.11, 1.3.3.2 | - | -
Orotidine-5'-phosphate:pyrophosphate phosphoribosyltransferase | PRPP + Orotate -> PPi + Orotidylic acid | cytosol | 2.4.2.10 | - | -
ATP:dTMP phosphotransferase | ATP + dTMP <-> ADP + dTDP | cytosol | 2.7.4.12, 2.7.4.9 | - | -
Deoxycytidine aminohydrolase | H2O + H+ + Deoxycytidine -> NH3 + Deoxyuridine | cytosol | 3.5.4.14, 3.5.4.5 | - | -
ATP:pseudouridine 5'-phosphotransferase | ATP + Pseudouridine -> ADP + Pseudouridine 5'-phosphate | cytosol | 2.7.1.83 | - | -
2',3'-Cyclic UMP 3'-nucleotidohydrolase | H2O + 2',3'-Cyclic UMP -> 3'-UMP | cytosol | 3.1.4.16 | - | -
Uridine 3'-monophosphate phosphohydrolase | H2O + 3'-UMP -> Phosphate + H+ + Uridine | cytosol | 3.1.3.6 | - | -
2',3'-Cyclic CMP 3'-nucleotidohydrolase | H2O + 2',3'-Cyclic CMP -> 3'-CMP | cytosol | 3.1.4.16 | - | -
Cytidine 3'-phosphate phosphohydrolase | H2O + 3'-CMP -> Phosphate + H+ + Cytidine | cytosol | 3.1.3.6 | - | -
TRDR | NADP + trdrd -> NADPH + H+ + trdox | cytosol | 1.6.4.5, 1.8.1.9 | - | -
2'-Deoxyuridine 5'-diphosphate:oxidized-thioredoxin | UDP + trdrd -> H2O + dUDP + trdox | cytosol | 1.17.4.1 | - | -